Ubiquinone and other terpenoid-quinone biosynthesis in Streptococcus mutans serotype c (strain ATCC 700610 / UA159)
Subsystem of Path2Models BMID000000141469, a genome-scale metabolic model of Streptococcus mutans serotype c (strain ATCC 700610 / UA159). It holds 3 reactions and 2 genes.
The model assigns no subsystems; reactions are grouped by the KEGG pathway of their KEGG reaction, so a group may be only a fragment of its pathway. Arrows are two-way because the pipeline did not curate directions.

1. NADH:menaquinone oxidoreductase, EC 1.6.5.2
   H(+) + NADH(2-) + Menaquinone <-> NAD(+) + Menaquinol  (intracellular)
   Genes: SMU_1420

2. NADH:phylloquinone oxidoreductase, EC 1.6.5.2
   H(+) + NADH(2-) + Phylloquinone <-> phyllohydroquinone + NAD(+)  (intracellular)
   Genes: SMU_1420

3. L-tyrosine:2-oxoglutarate aminotransferase, EC 2.6.1.1, 2.6.1.5, 2.6.1.57, 2.6.1.9
   2-oxoglutarate + L-tyrosine zwitterion <-> 3-(4-hydroxyphenyl)pyruvate + L-glutamate  (intracellular)
   Genes: SMU_1273